Alternate Carbon Metabolism in an organism or community that the file does not name
Subsystem of bin_43_metaspades (gzampieri/coco_paper), a genome-scale metabolic model of an organism or community that the file does not name. It holds 51 reactions and 38 genes.
The model file names no subsystems; reactions are grouped by the subsystem or pathway that their identifiers have in BiGG, VMH, KEGG or MetaCyc, so a group may be only a fragment of its pathway.

1. Arabinose-5-phosphate isomerase, EC 5.3.1.13
   D-Ribulose 5-phosphate <=> D-Arabinose 5-phosphate  (cytosol)
   Genes: bin_43_metaspades__2_704

2. N-acetylmuramate 6-phosphate hydrolase, EC 4.2.1.126
   N-acetylmuramate 6-phosphate + H2O => N-Acetyl-D-glucosamine 6-phosphate + D-Lactate  (cytosol)

3. N-acetylmannosamine 6-phosphate epimerase, EC 5.1.3.9
   N-Acetyl-D-mannosamine 6-phosphate <=> N-Acetyl-D-glucosamine 6-phosphate  (cytosol)

4. Alcohol dehydrogenase (methanol), EC 1.1.1.244
   Methanol + NAD+ <=> Formaldehyde + H+ + NADH  (cytosol)

5. Alcohol dehydrogenase (glycerol), EC 1.1.1.72
   D-Glyceraldehyde + H+ + NADH <=> Glycerol + NAD+  (cytosol)
   Genes: bin_43_metaspades__1_789

6. Aldehyde dehydrogenase (acetaldehyde, NAD), EC 1.2.1.5
   Acetaldehyde + H2O + NAD+ => Acetate + 2 H+ + NADH  (cytosol)
   Genes: bin_43_metaspades__2_311

7. Aldehyde dehydrogenase (acetaldehyde, NADP), EC 1.2.1.5
   Acetaldehyde + H2O + NADP+ => Acetate + 2 H+ + NADPH  (cytosol)
   Genes: bin_43_metaspades__2_311

8. Aldehyde dehydrogenase (propanal, NADP)
   H2O + NADP+ + Propanal => 2 H+ + NADPH + Propionate (n-C3:0)  (cytosol)
   Genes: bin_43_metaspades__2_311

9. Acetate-CoA ligase (ADP-forming), EC 6.2.1.13
   ATP + CoA + Propionate (n-C3:0) => ADP + Phosphate + Propanoyl-CoA  (cytosol)
   Genes: bin_43_metaspades__1_700 or bin_43_metaspades__6_22

10. Pyruvate synthase
   2-Oxobutanoate + CoA + Ferredoxin (oxidized form 4:2) <=> CO2 + H+ + Propanoyl-CoA + Ferredoxin (reduced form 4:2)  (cytosol)

11. 4-methyl-2-oxopentaoate dehydrogenase (ferredoxin)
   4-Methyl-2-oxopentanoate + CoA + Ferredoxin (oxidized form 4:2) <=> CO2 + H+ + Isovaleryl-CoA + Ferredoxin (reduced form 4:2)  (cytosol)

12. 3-oxoacid CoA-transferase (Succinyl-CoA: 3-methylbutanoate)
   Succinyl-CoA + 3-Methylbutanoic acid <=> Succinate + Isovaleryl-CoA  (cytosol)

13. Propanoyl-CoA: succinate CoA-transferase, EC 2.8.3.1
   Propanoyl-CoA + Succinate => Propionate (n-C3:0) + Succinyl-CoA  (cytosol)
   Genes: bin_43_metaspades__2_35

14. Propionate kinase, EC 2.7.2.15
   ADP + Propanoyl phosphate <=> ATP + Propionate (n-C3:0)  (cytosol)
   Genes: bin_43_metaspades__2_639

15. Methylmalonyl-CoA mutase
   Succinyl-CoA => (S)-Methylmalonyl-CoA  (cytosol)
   Genes: bin_43_metaspades__2_458

16. Methylmalonyl-CoA decarboxylase, EC 4.1.1.9
   H+ + (S)-Methylmalonyl-CoA => CO2 + Propanoyl-CoA  (cytosol)

17. Phosphate acetyltransferase, EC 2.3.1.8
   Phosphate + Propanoyl-CoA => CoA + Propanoyl phosphate  (cytosol)

18. Methylmalonyl-CoA epimerase, EC 5.1.99.1
   (R)-Methylmalonyl-CoA <=> (S)-Methylmalonyl-CoA  (cytosol)
   Genes: bin_43_metaspades__2_385

19. Methylmalonyl-CoA mutase, EC 5.4.99.2
   Succinyl-CoA => (R)-Methylmalonyl-CoA  (cytosol)
   Genes: bin_43_metaspades__2_458 or bin_43_metaspades__3_31

20. N-acetyl-D-mannosamine kinase, EC 2.7.1.60
   N-Acetyl-D-mannosamine + ATP => N-Acetyl-D-mannosamine 6-phosphate + ADP + H+  (cytosol)
   Genes: bin_43_metaspades__2_441

21. L-fucose isomerase, EC 5.3.1.3
   D Arabinose <=> D-Ribulose  (cytosol)
   Genes: bin_43_metaspades__1_205

22. 3,5-cyclic-nucleotide phosphodiesterase
   H2O + Cyclic diguanosine monophosphate => H+ + 5-Phosphoguanylyl(3->5)guanosine  (cytosol)
   Genes: bin_43_metaspades__1_171 or bin_43_metaspades__1_329 or bin_43_metaspades__2_547 or bin_43_metaspades__2_683 or bin_43_metaspades__5_26

23. Cytidine hydrolase, EC 3.2.2.8
   Cytidine + H2O => Cytosine + D-Ribose  (cytosol)

24. Dihydroxyacetone phosphotransferase, EC 2.7.1.121
   Dihydroxyacetone + Phosphoenolpyruvate => Dihydroxyacetone phosphate + Pyruvate  (cytosol)
   Genes: bin_43_metaspades__2_287

25. Glycerol-3-phosphate dehydrogenase (NADP), EC 1.1.1.94
   Glycerol 3-phosphate + NADP+ <=> Dihydroxyacetone phosphate + H+ + NADPH  (cytosol)
   Genes: bin_43_metaspades__1_106

26. Beta-fructofuranosidase, EC 3.2.1.26
   H2O + Sucrose 6-phosphate => D-Fructose + D-Glucose 6-phosphate  (cytosol)

27. Hexokinase (D-fructose:ATP), EC 2.7.1.4
   ATP + D-Fructose => ADP + D-Fructose 6-phosphate + H+  (cytosol)

28. Phosphoglucomutase, EC 5.4.2.5
   D-Glucose 1-phosphate <=> D-Glucose 6-phosphate  (cytosol)

29. Formyl-CoA Transferase, EC 2.8.3.16
   Formyl-CoA + Oxalate <=> Formate + Oxalyl-CoA  (cytosol)
   Genes: bin_43_metaspades__2_278

30. Lactaldehyde dehydrogenase, EC 1.2.1.22
   H2O + L-Lactaldehyde + NAD+ => 2 H+ + L-Lactate + NADH  (cytosol)
   Genes: bin_43_metaspades__1_789 or bin_43_metaspades__2_311

31. Lacaldehyde reductase (S-propane-1,2-diol forming), EC 1.1.1.77
   H+ + L-Lactaldehyde + NADH <=> (S)-Propane-1,2-diol + NAD+  (cytosol)

32. 2-methylcitrate dehydratase, EC 4.2.1.79
   2-Methylcitrate => Cis-2-Methylaconitate + H2O  (cytosol)

33. 2-methylisocitrate dehydratase, EC 4.2.1.99
   Cis-2-Methylaconitate + H2O <=> Methylisocitrate  (cytosol)
   Genes: bin_43_metaspades__6_40 or bin_43_metaspades__6_41

34. Phenylacetate-CoA ligase, EC 6.2.1.30
   ATP + CoA + Phenylacetic acid => AMP + Phenylacetyl-CoA + Diphosphate  (cytosol)
   Genes: bin_43_metaspades__2_100 or bin_43_metaspades__2_384

35. Ring 1,2-phenylacetyl-CoA epoxidase (NADPH)
   H+ + NADPH + O2 + Phenylacetyl-CoA => H2O + NADP+ + Ring 1,2-epoxyphenylacetyl-CoA  (cytosol)

36. Ring 1,2-epoxyphenylacetyl-CoA isomerase (oxepin-CoA forming)
   Ring 1,2-epoxyphenylacetyl-CoA <=> 2-oxepin-2(3H)-ylideneacetyl-CoA  (cytosol)
   Genes: bin_43_metaspades__2_103

37. Oxepin-CoA hydrolase/ 3-oxo-5,6-dehydrosuberyl-CoA semialdehyde dehydrogenase (NADP+)
   2-oxepin-2(3H)-ylideneacetyl-CoA + 2 H2O + NADP+ => 3-oxo-5,6-dehydrosuberyl-CoA + 2 H+ + NADPH  (cytosol)
   Genes: bin_43_metaspades__2_294

38. 3-oxo-5,6-dehydrosuberyl-CoA thiolase, EC 2.3.1.223
   3-oxo-5,6-dehydrosuberyl-CoA + CoA => 2,3-dehydroadipyl-CoA + Acetyl-CoA  (cytosol)
   Genes: bin_43_metaspades__2_103 and bin_43_metaspades__2_98

39. 2,3-dehydroadipyl-CoA hydratase, EC 4.2.1.17
   2,3-dehydroadipyl-CoA + H2O <=> (3S)-3-Hydroxyadipyl-CoA  (cytosol)
   Genes: bin_43_metaspades__2_292 or bin_43_metaspades__2_456

40. 3-hydroxyadipyl-CoA dehydrogenase (NAD+), EC 1.1.1.35
   (3S)-3-Hydroxyadipyl-CoA + NAD+ <=> H+ + NADH + 3-Oxoadipyl-CoA  (cytosol)

41. Phosphoglycolate phosphatase, EC 3.1.3.18
   2-Phosphoglycolate + H2O => Glycolate + Phosphate  (cytosol)
   Genes: bin_43_metaspades__2_739

42. Glycolate oxidase
   Glycolate + Ubiquinone-8 => Glyoxylate + Ubiquinol-8  (cytosol)
   Genes: bin_43_metaspades__2_570 or bin_43_metaspades__2_664 or (bin_43_metaspades__2_664 and bin_43_metaspades__2_665) or (bin_43_metaspades__2_664 and bin_43_metaspades__2_665 and bin_43_metaspades__2_666)

43. Glycolate oxidase
   Glycolate + Menaquinone 8 => Glyoxylate + Menaquinol 8  (cytosol)
   Genes: bin_43_metaspades__2_570 or bin_43_metaspades__2_664 or (bin_43_metaspades__2_664 and bin_43_metaspades__2_665) or (bin_43_metaspades__2_664 and bin_43_metaspades__2_665 and bin_43_metaspades__2_666)

44. Glycolate oxidase
   2-Demethylmenaquinone 8 + Glycolate => 2-Demethylmenaquinol 8 + Glyoxylate  (cytosol)
   Genes: bin_43_metaspades__2_570 or bin_43_metaspades__2_664 or (bin_43_metaspades__2_664 and bin_43_metaspades__2_665) or (bin_43_metaspades__2_664 and bin_43_metaspades__2_665 and bin_43_metaspades__2_666)

45. Phosphomannomutase, EC 5.4.2.8
   D-Mannose 1-phosphate <=> D-Mannose 6-phosphate  (cytosol)
   Genes: bin_43_metaspades__1_523

46. Ribose 1-phosphokinase
   ATP + Alpha-D-Ribose 1-phosphate => ADP + H+ + D-Ribose 1,5-bisphosphate  (cytosol)

47. Ribose-1,5-bisphosphokinase, EC 2.7.4.23
   ATP + D-Ribose 1,5-bisphosphate => ADP + 5-Phospho-alpha-D-ribose 1-diphosphate  (cytosol)
   Genes: bin_43_metaspades__3_21

48. Trehalose-6-phosphate hydrolase, EC 3.2.1.93
   H2O + Alpha,alpha'-Trehalose 6-phosphate => D-Glucose 6-phosphate + D-Glucose  (cytosol)

49. Alpha,alpha-trehalase (periplasm), EC 3.2.1.28
   H2O + Trehalose => 2 D-Glucose  (periplasm)

50. Tartronate semialdehyde reductase, EC 1.1.1.60
   2-Hydroxy-3-oxopropanoate + H+ + NADH <=> (R)-Glycerate + NAD+  (cytosol)
   Genes: bin_43_metaspades__1_600

51. UDPglucose 4-epimerase, EC 5.1.3.2
   UDPglucose <=> UDPgalactose  (cytosol)
   Genes: bin_43_metaspades__2_36

Genes: bin_43_metaspades__2_704, bin_43_metaspades__1_700, bin_43_metaspades__6_22, bin_43_metaspades__1_789, bin_43_metaspades__2_311, bin_43_metaspades__2_441, bin_43_metaspades__1_205, bin_43_metaspades__1_171, bin_43_metaspades__1_329, bin_43_metaspades__2_547, bin_43_metaspades__2_683, bin_43_metaspades__5_26, bin_43_metaspades__2_292, bin_43_metaspades__2_456, bin_43_metaspades__2_287, bin_43_metaspades__2_278, bin_43_metaspades__1_106, bin_43_metaspades__2_570, bin_43_metaspades__2_664, bin_43_metaspades__2_665, bin_43_metaspades__2_666, bin_43_metaspades__6_40, bin_43_metaspades__6_41, bin_43_metaspades__2_385, bin_43_metaspades__2_458, bin_43_metaspades__3_31, bin_43_metaspades__2_294, bin_43_metaspades__2_103, bin_43_metaspades__2_98, bin_43_metaspades__2_100, bin_43_metaspades__2_384, bin_43_metaspades__2_739, bin_43_metaspades__1_523, bin_43_metaspades__2_639, bin_43_metaspades__2_35, bin_43_metaspades__3_21, bin_43_metaspades__1_600, bin_43_metaspades__2_36